# Glycolysis / Gluconeogenesis - Bifidobacterium breve JCM 7017
KEGG pathway bbrj00010
Organism: Bifidobacterium breve JCM 7017 (Prokaryotes > Bacteria > Actinomycetota > Bifidobacterium)
Genes are placed on KEGG's reference pathway by orthology. The organism may not use every step.
Class: Metabolism > Carbohydrate metabolism

Glycolysis is the process of converting glucose into pyruvate and generating small amounts of ATP (energy) and NADH (reducing power). It is a central pathway that produces important precursor metabolites: six-carbon compounds of glucose-6P and fructose-6P and three-carbon compounds of glycerone-P, glyceraldehyde-3P, glycerate-3P, phosphoenolpyruvate, and pyruvate. Acetyl-CoA, another important precursor metabolite, is produced by oxidative decarboxylation of pyruvate. When the enzyme genes of this pathway are examined in completely sequenced genomes, the reaction steps of three-carbon compounds from glycerone-P to pyruvate form a conserved core module, which is found in almost all organisms and which sometimes contains operon structures in bacterial genomes. Gluconeogenesis is a synthesis pathway of glucose from noncarbohydrate precursors. It is essentially a reversal of glycolysis with minor variations of alternative paths.

## Glycolysis, core module involving three-carbon compounds (module M00002, complete in this genome)
1) Glycerone phosphate <=> D-Glyceraldehyde 3-phosphate. D-Glyceraldehyde 3-phosphate <=> Glycerone phosphate (R01015, EC 5.3.1.1). Catalysed by triosephosphate isomerase (TIM): B7017_0995.
2) D-Glyceraldehyde 3-phosphate <=> 3-Phospho-D-glyceroyl phosphate. D-Glyceraldehyde 3-phosphate + Orthophosphate + NAD+ <=> 3-Phospho-D-glyceroyl phosphate + NADH + H+ (R01061, EC 1.2.1.12). Catalysed by glyceraldehyde 3-phosphate dehydrogenase (phosphorylating): B7017_1203.
3) 3-Phospho-D-glyceroyl phosphate <=> 3-Phospho-D-glycerate. ATP + 3-Phospho-D-glycerate <=> ADP + 3-Phospho-D-glyceroyl phosphate (R01512, EC 2.7.2.3). Catalysed by phosphoglycerate kinase: B7017_0996.
4) 3-Phospho-D-glycerate <=> 2-Phospho-D-glycerate. 2-Phospho-D-glycerate <=> 3-Phospho-D-glycerate (R01518, EC 5.4.2.11). Catalysed by 2,3-bisphosphoglycerate-dependent phosphoglycerate mutase: B7017_1105, B7017_1769.
5) 2-Phospho-D-glycerate <=> Phosphoenolpyruvate. 2-Phospho-D-glycerate <=> Phosphoenolpyruvate + H2O (R00658, EC 4.2.1.11). Catalysed by enolase 1/2/3: B7017_0691.
6) Phosphoenolpyruvate => Pyruvate. ATP + Pyruvate <=> ADP + Phosphoenolpyruvate (R00200, EC 2.7.1.40). Catalysed by pyruvate kinase: B7017_0723.

## Glycolysis (Embden-Meyerhof pathway), glucose => pyruvate (module M00001, partly present)
1) alpha-D-Glucose => alpha-D-Glucose 6-phosphate. ATP + alpha-D-Glucose <=> ADP + alpha-D-Glucose 6-phosphate (R01786, EC 2.7.1.2). Catalysed by glucokinase: B7017_1684, B7017_0168, B7017_0816, B7017_1221. Alternatively: Polyphosphate + alpha-D-Glucose <=> Polyphosphate + alpha-D-Glucose 6-phosphate (R02189, EC 2.7.1.63). Catalysed by polyphosphate glucokinase: B7017_1529.
2) alpha-D-Glucose 6-phosphate <=> D-Fructose 6-phosphate (R13199, EC 5.3.1.9). Catalysed by glucose-6-phosphate isomerase: B7017_0359.
3) D-Fructose 6-phosphate => D-Fructose 1,6-bisphosphate. Reaction R00756 or R05805. No gene is listed for this step.
4) D-Fructose 1,6-bisphosphate <=> Glycerone phosphate + D-Glyceraldehyde 3-phosphate (R01068, EC 4.1.2.13). Catalysed by fructose-bisphosphate aldolase, class II: B7017_0108.
5) Glycerone phosphate <=> D-Glyceraldehyde 3-phosphate. Reaction R01015 (B7017_0995), as in step 1 of module M00002.
6) D-Glyceraldehyde 3-phosphate <=> 3-Phospho-D-glyceroyl phosphate. Reaction R01061 (B7017_1203), as in step 2 of module M00002.
7) 3-Phospho-D-glyceroyl phosphate <=> 3-Phospho-D-glycerate. Reaction R01512 (B7017_0996), as in step 3 of module M00002.
8) 3-Phospho-D-glycerate <=> 2-Phospho-D-glycerate. Reaction R01518 (B7017_1105, B7017_1769), as in step 4 of module M00002.
9) 2-Phospho-D-glycerate <=> Phosphoenolpyruvate. Reaction R00658 (B7017_0691), as in step 5 of module M00002.
10) Phosphoenolpyruvate => Pyruvate. Reaction R00200 (B7017_0723), as in step 6 of module M00002.

## Further reactions
  Enzyme N6-(dihydrolipoyl)lysine <=> Enzyme N6-(lipoyl)lysine. Enzyme N6-(dihydrolipoyl)lysine + NAD+ <=> Enzyme N6-(lipoyl)lysine + NADH + H+ (R07618, EC 1.8.1.4). Catalysed by dihydrolipoyl dehydrogenase: B7017_0634.
  alpha-D-Glucose <=> beta-D-Glucose (R01602, EC 5.1.3.3). Catalysed by aldose 1-epimerase: B7017_1206, B7017_1207.
  beta-D-Glucose => beta-D-Glucose 6-phosphate. ATP + beta-D-Glucose <=> ADP + beta-D-Glucose 6-phosphate (R01600, EC 2.7.1.2). Catalysed by glucokinase: B7017_1684, B7017_0168, B7017_0816, B7017_1221.
  beta-D-Glucose => beta-D-Glucose 6-phosphate. Polyphosphate + beta-D-Glucose <=> Polyphosphate + beta-D-Glucose 6-phosphate (R02187, EC 2.7.1.63). Catalysed by polyphosphate glucokinase: B7017_1529.
  alpha-D-Glucose 6-phosphate <=> beta-D-Glucose 6-phosphate (R02739, EC 5.1.3.15, 5.3.1.9). Catalysed by glucose-6-phosphate 1-epimerase: B7017_0818, B7017_2087; glucose-6-phosphate isomerase: B7017_0359.
  alpha-D-Glucose 6-phosphate <=> beta-D-Fructose 6-phosphate (R02740, EC 5.3.1.9). Catalysed by glucose-6-phosphate isomerase: B7017_0359.
  Acetaldehyde <=> Acetate. Acetaldehyde + NAD+ + H2O <=> Acetate + NADH + H+ (R00710, EC 1.2.1.3). Catalysed by aldehyde dehydrogenase (NAD+): B7017_0533.
  (S)-Lactate <=> Pyruvate. (S)-Lactate + NAD+ <=> Pyruvate + NADH + H+ (R00703, EC 1.1.1.27). Catalysed by L-lactate dehydrogenase: B7017_1244, B7017_0993.
  Ethanol <=> Acetaldehyde. Ethanol + NAD+ <=> Acetaldehyde + NADH + H+ (R00754, EC 1.1.1.1). Catalysed by acetaldehyde dehydrogenase / alcohol dehydrogenase: B7017_1841.
  D-Glucose 1-phosphate <=> alpha-D-Glucose 6-phosphate (R00959, EC 5.4.2.2). Catalysed by phosphoglucomutase: B7017_1791.
  D-Glucose => alpha-D-Glucose 6-phosphate. Protein N(pi)-phospho-L-histidine + D-Glucose <=> Protein histidine + alpha-D-Glucose 6-phosphate (R02738, EC 2.7.1.199). Catalysed by sugar PTS system EIIA component: B7017_2083.
  Salicin => Salicin 6-phosphate. Protein N(pi)-phospho-L-histidine + Salicin <=> Protein histidine + Salicin 6-phosphate (R04394, EC 2.7.1.-). Catalysed by sugar PTS system EIIA component: B7017_2083.
  Arbutin => Arbutin 6-phosphate. Protein N(pi)-phospho-L-histidine + Arbutin <=> Protein histidine + Arbutin 6-phosphate (R05132, EC 2.7.1.-). Catalysed by sugar PTS system EIIA component: B7017_2083.

## Modules complete in this genome
  Glycolysis, core module involving three-carbon compounds (M00002)
